Pathway: Fructose and mannose metabolism - Serratia sp. FS14
KEGG pathway serf00051
Organism: Serratia sp. FS14 (Prokaryotes > Bacteria > Enterobacteria > Serratia)
The steps and any description are KEGG's general ones. This genome's genes are matched to them by orthology.
Class: Metabolism > Carbohydrate metabolism

## GDP-Man biosynthesis, Fru-6P => GDP-Man (module M01000, complete in this genome)
1) D-Fructose 6-phosphate <=> D-Mannose 6-phosphate. D-Mannose 6-phosphate <=> D-Fructose 6-phosphate (R00772, EC 5.3.1.8). Catalysed by mannose-6-phosphate isomerase: L085_17310.
2) D-Mannose 6-phosphate <=> D-Mannose 1-phosphate (R01818, EC 5.4.2.8). Catalysed by phosphomannomutase: L085_20565, L085_20580.
3) D-Mannose 1-phosphate => GDP-mannose. GTP + D-Mannose 1-phosphate <=> Diphosphate + GDP-mannose (R00885, EC 2.7.7.13). Catalysed by mannose-1-phosphate guanylyltransferase: L085_20570, L085_20585.

## Further reactions
- D-Fructose => D-Fructose 6-phosphate. ATP + D-Fructose <=> ADP + D-Fructose 6-phosphate (R00760, EC 2.7.1.4). Catalysed by fructokinase: L085_07205, L085_23595.
- D-Fructose 6-phosphate => D-Fructose 1,6-bisphosphate. ATP + D-Fructose 6-phosphate <=> ADP + D-Fructose 1,6-bisphosphate (R00756, EC 2.7.1.11). Catalysed by 6-phosphofructokinase 1: L085_03970.
- D-Fructose 1,6-bisphosphate => D-Fructose 6-phosphate. D-Fructose 1,6-bisphosphate + H2O <=> D-Fructose 6-phosphate + Orthophosphate (R00762, EC 3.1.3.11). Catalysed by fructose-1,6-bisphosphatase II: glpX (L085_03925); fructose-1,6-bisphosphatase I: L085_02055.
- D-Fructose 1,6-bisphosphate <=> D-Glyceraldehyde 3-phosphate. D-Fructose 1,6-bisphosphate <=> Glycerone phosphate + D-Glyceraldehyde 3-phosphate (R01068, EC 4.1.2.13). Catalysed by fructose-bisphosphate aldolase, class II: L085_08265; fructose-bisphosphate aldolase, class I: L085_10235.
- D-Glyceraldehyde 3-phosphate <=> Glycerone phosphate (R01015, EC 5.3.1.1). Catalysed by triosephosphate isomerase (TIM): tpiA (L085_03960).
- D-Fructose 1-phosphate <=> Glycerone phosphate + D-Glyceraldehyde (R02568, EC 4.1.2.13). Catalysed by fructose-bisphosphate aldolase, class II: L085_08265; fructose-bisphosphate aldolase, class I: L085_10235.
- D-Fructose 1-phosphate => D-Fructose 1,6-bisphosphate. ATP + D-Fructose 1-phosphate <=> ADP + D-Fructose 1,6-bisphosphate (R13203, EC 2.7.1.56). Catalysed by 1-phosphofructokinase: fruK (L085_12030).
- D-Fructose => D-Fructose 1-phosphate. Protein N(pi)-phospho-L-histidine + D-Fructose <=> Protein histidine + D-Fructose 1-phosphate (R03232, EC 2.7.1.202). Catalysed by fructose PTS system EIIBC or EIIC component: L085_12035.
- D-Mannose => D-Mannose 6-phosphate. Protein N(pi)-phospho-L-histidine + D-Mannose <=> Protein histidine + D-Mannose 6-phosphate (R02630, EC 2.7.1.191). Catalysed by mannose PTS system EIIC component: L085_14645; mannose PTS system EIID component: L085_14640.
- 2,4-Diketo-3-deoxy-L-fuconate => (S)-Lactate. 2,4-Diketo-3-deoxy-L-fuconate + H2O <=> (S)-Lactate + Pyruvate (R10691, EC 3.7.1.26). Catalysed by 2,4-didehydro-3-deoxy-L-rhamnonate hydrolase: L085_01125.
- D-Sorbitol => Sorbitol 6-phosphate. Protein N(pi)-phospho-L-histidine + D-Sorbitol <=> Protein histidine + Sorbitol 6-phosphate (R05820, EC 2.7.1.198). Catalysed by glucitol/sorbitol PTS system EIIA component: L085_10220; glucitol/sorbitol PTS system EIIB component: srlE (L085_10225); glucitol/sorbitol PTS system EIIC component: srlA (L085_10230).
- Sorbitol 6-phosphate <=> D-Fructose 6-phosphate. Sorbitol 6-phosphate + NAD+ <=> D-Fructose 6-phosphate + NADH + H+ (R07133, EC 1.1.1.140). Catalysed by sorbitol-6-phosphate 2-dehydrogenase: L085_10215.
- D-Allose => D-Allose 6-phosphate. ATP + D-Allose <=> ADP + D-Allose 6-phosphate (R03576, EC 2.7.1.55). Catalysed by allose kinase: L085_08445.
- D-Allose 6-phosphate <=> D-Allulose 6-phosphate (R09030, EC 5.3.1.6). Catalysed by ribose 5-phosphate isomerase B: L085_10685.
- D-Allulose 6-phosphate <=> D-Fructose 6-phosphate (R09031, EC 5.1.3.-). Catalysed by D-allulose-6-phosphate 3-epimerase: L085_08440.
- L-Fucose => L-Fucono-1,5-lactone. L-Fucose + NAD+ <=> L-Fucono-1,5-lactone + NADH + H+ (R08926, EC 1.1.1.122). Catalysed by D-threo-aldose 1-dehydrogenase: L085_03455.
- L-Fucono-1,5-lactone => L-Fuconate. L-Fucono-1,5-lactone + H2O <=> L-Fuconate (R10689, EC 3.1.1.120). Catalysed by L-fucono-1,5-lactonase: L085_01115.
- L-Fuconate => 2-Dehydro-3-deoxy-L-fuconate. L-Fuconate <=> 2-Dehydro-3-deoxy-L-fuconate + H2O (R03688, EC 4.2.1.68). Catalysed by L-fuconate dehydratase: L085_01120.
- 2-Dehydro-3-deoxy-L-fuconate => 2,4-Diketo-3-deoxy-L-fuconate. 2-Dehydro-3-deoxy-L-fuconate + NAD+ <=> 2,4-Diketo-3-deoxy-L-fuconate + NADH + H+ (R10690, EC 1.1.1.434). Catalysed by 2-dehydro-3-deoxy-L-fuconate 4-dehydrogenase: L085_01130.
- alpha-L-Fucopyranose <=> beta-L-Fucopyranose (R10764, EC 5.1.3.29). Catalysed by L-fucose mutarotase: L085_13665.
- beta-L-Fucopyranose => L-Fucono-1,5-lactone. beta-L-Fucopyranose + NADP+ <=> L-Fucono-1,5-lactone + NADPH + H+ (R13105, EC 1.1.1.435). Catalysed by L-fucose dehydrogenase: L085_01110.
- D-Mannitol 1-phosphate <=> D-Fructose 6-phosphate. D-Mannitol 1-phosphate + NAD+ <=> D-Fructose 6-phosphate + NADH + H+ (R00758, EC 1.1.1.17). Catalysed by mannitol-1-phosphate 5-dehydrogenase: L085_04745.
- D-Mannitol 1-phosphate <=> Mannitol. D-Mannitol 1-phosphate + H2O <=> Mannitol + Orthophosphate (R02167, EC 3.1.3.22). Catalysed by mannitol-1-/sugar-/sorbitol-6-phosphatase: L085_11570; mannitol-1-/sugar-/sorbitol-6-/2-deoxyglucose-6-phosphatase: L085_18000.
- Mannitol => D-Mannitol 1-phosphate. Protein N(pi)-phospho-L-histidine + Mannitol <=> Protein histidine + D-Mannitol 1-phosphate (R02704, EC 2.7.1.197). Catalysed by mannitol PTS system EIICBA or EIICB component: L085_04740.

## Other genes on the map
- L085_01105: hypothetical protein [K29028; EC 5.1.3.29]

## Compounds on the reference map, across all species
D-Fructose 6-phosphate; D-Fructose; GDP-mannose; Glycerone phosphate; D-Glyceraldehyde 3-phosphate; D-Mannose; (S)-Lactate; L-Sorbose; alpha-D-Glucose; D-Mannose 6-phosphate; GDP-L-fucose; D-Fructose 1,6-bisphosphate; Mannitol; (S)-Lactaldehyde; Mannan; L-Rhamnose; D-Glyceraldehyde; D-Mannose 1-phosphate; D-Mannitol 1-phosphate; beta-D-Fructose 2,6-bisphosphate; D-Sorbitol; L-Rhamnulose; GDP-D-mannuronate; L-Fucose; D-Fructose 1-phosphate; Sorbitol 6-phosphate; L-Fuculose 1-phosphate; L-Rhamnulose 1-phosphate; GDP-4-dehydro-6-deoxy-D-mannose; Fructan; D-Allose; L-Fuconate; L-Fuculose; (Alginate)n; L-Rhamnonate; L-Rhamnofuranose; 1,4-beta-D-Mannan; Sorbose 1-phosphate; D-Allose 6-phosphate; GDP-6-deoxy-D-talose; L-Fucose 1-phosphate; L-Rhamnono-1,4-lactone; GDP-6-deoxy-D-mannose; beta-D-Fructose 2-phosphate; 2-Dehydro-3-deoxy-L-fuconate; 2-Dehydro-3-deoxy-L-rhamnonate; (beta-D-Mannuronate)n; Oligouronide with 4-deoxy-alpha-L-erythro-hex-4-enopyranuronosyl group; ADP-mannose; 2-(alpha-D-Mannosyl)-3-phosphoglycerate; 2-O-(alpha-D-Mannosyl)-D-glycerate; L-Fucono-1,5-lactone; D-Allulose 6-phosphate; 2,4-Diketo-3-deoxy-L-fuconate; beta-L-Fucopyranose

## Modules complete in this genome
- GDP-Man biosynthesis, Fru-6P => GDP-Man (M01000)

## Related pathways
- Glycolysis / Gluconeogenesis; Galactose metabolism; Ascorbate and aldarate metabolism; Amino sugar and nucleotide sugar metabolism; Pyruvate metabolism
